Cell Envelope Biosynthesis in an organism or community that the file does not name (part 1 of 2)
Subsystem of target_model_Cluster16_nrps (kaist-sbml/gem), a genome-scale metabolic model of an organism or community that the file does not name. It holds 229 reactions and 61 genes.

1. 3-oxoacyl-[acyl-carrier-protein] reductase (n-C4:0), EC 1.1.1.100
   Acetoacetyl-ACP + H+ + NADPH <-> (3R)-3-Hydroxyacyl-[acyl-carrier protein] + NADP+  (cytoplasm)
   Genes: XNR_RS25880 or XNR_RS10170 or XNR_RS04510 or XNR_RS04960 or XNR_RS25470 or XNR_RS04475 or XNR_RS27235 or XNR_RS24800 or XNR_RS04485 or XNR_RS10170 or XNR_RS17750 or XNR_RS01765 or XNR_RS22095 or XNR_RS04475 or XNR_RS27235 or XNR_RS24800 or XNR_RS04485 or XNR_RS24710 or XNR_RS29300 or XNR_RS29155 or XNR_RS22095 or XNR_RS27235

2. 3-oxoacyl-[acyl-carrier-protein] synthase (n-C5:0)
   Malonyl-[acyl-carrier protein] + H+ + Propionyl-ACP (n-C3:0ACP) -> CO2 + 3-Oxopentanoyl-[acyl-carrier protein] + acyl carrier protein  (cytoplasm)
   Genes: XNR_RS22340 or XNR_RS00995 or XNR_RS22340

3. 3-oxoacyl-[acyl-carrier-protein] reductase (n-C5:0)
   3-Oxopentanoyl-[acyl-carrier protein] + NADPH + H+ <-> (R)-3-Hydroxypentanoyl-[acyl-carrier protein] + NADP+  (cytoplasm)
   Genes: XNR_RS25880 or XNR_RS10170 or XNR_RS04510 or XNR_RS04960 or XNR_RS25470 or XNR_RS04475 or XNR_RS27235 or XNR_RS24800 or XNR_RS04485 or XNR_RS10170 or XNR_RS17750 or XNR_RS01765 or XNR_RS22095 or XNR_RS04475 or XNR_RS27235 or XNR_RS24800 or XNR_RS04485 or XNR_RS24710 or XNR_RS29300 or XNR_RS29155 or XNR_RS22095 or XNR_RS27235

4. 3-hydroxyacyl-[acyl-carrier-protein] dehydratase (n-C5:0)
   (R)-3-Hydroxypentanoyl-[acyl-carrier protein] -> trans-pent-2-enoyl-[acyl-carrier protein] + H2O  (cytoplasm)

5. enoyl-[acyl-carrier-protein] reductase (NADH) (n-C5:0)
   H+ + NADH + trans-pent-2-enoyl-[acyl-carrier protein] -> Pentanoyl-ACP (n-C5:0ACP) + NAD+  (cytoplasm)
   Genes: XNR_RS24805

6. 3-oxoacyl-[acyl-carrier-protein] synthase (n-C7:0)
   Malonyl-[acyl-carrier protein] + H+ + Pentanoyl-ACP (n-C5:0ACP) -> 3-Oxoheptanoyl-[acyl-carrier protein] + CO2 + acyl carrier protein  (cytoplasm)
   Genes: XNR_RS22340 or XNR_RS00995 or XNR_RS22340

7. 3-oxoacyl-[acyl-carrier-protein] reductase (n-C7:0)
   NADPH + H+ + 3-Oxoheptanoyl-[acyl-carrier protein] <-> (R)-3-Hydroxyheptanoyl-[acyl-carrier protein] + NADP+  (cytoplasm)
   Genes: XNR_RS25880 or XNR_RS10170 or XNR_RS04510 or XNR_RS04960 or XNR_RS25470 or XNR_RS04475 or XNR_RS27235 or XNR_RS24800 or XNR_RS04485 or XNR_RS10170 or XNR_RS17750 or XNR_RS01765 or XNR_RS22095 or XNR_RS04475 or XNR_RS27235 or XNR_RS24800 or XNR_RS04485 or XNR_RS24710 or XNR_RS29300 or XNR_RS29155 or XNR_RS22095 or XNR_RS27235

8. 3-hydroxyacyl-[acyl-carrier-protein] dehydratase (n-C7:0)
   (R)-3-Hydroxyheptanoyl-[acyl-carrier protein] -> trans-hep-2-enoyl-[acyl-carrier protein] + H2O  (cytoplasm)

9. enoyl-[acyl-carrier-protein] reductase (NADH) (n-C7:0)
   H+ + trans-hep-2-enoyl-[acyl-carrier protein] + NADH -> NAD+ + Heptanoyl-ACP (n-C7:0ACP)  (cytoplasm)
   Genes: XNR_RS24805

10. 3-oxoacyl-[acyl-carrier-protein] synthase (n-C9:0)
   Malonyl-[acyl-carrier protein] + H+ + Heptanoyl-ACP (n-C7:0ACP) -> 3-Oxononanoyl-[acyl-carrier protein] + CO2 + acyl carrier protein  (cytoplasm)
   Genes: XNR_RS22340 or XNR_RS00995 or XNR_RS22340

11. 3-oxoacyl-[acyl-carrier-protein] reductase (n-C9:0)
   3-Oxononanoyl-[acyl-carrier protein] + H+ + NADPH <-> (R)-3-Hydroxynonanoyl-[acyl-carrier protein] + NADP+  (cytoplasm)
   Genes: XNR_RS25880 or XNR_RS10170 or XNR_RS04510 or XNR_RS04960 or XNR_RS25470 or XNR_RS04475 or XNR_RS27235 or XNR_RS24800 or XNR_RS04485 or XNR_RS10170 or XNR_RS17750 or XNR_RS01765 or XNR_RS22095 or XNR_RS04475 or XNR_RS27235 or XNR_RS24800 or XNR_RS04485 or XNR_RS24710 or XNR_RS29300 or XNR_RS29155 or XNR_RS22095 or XNR_RS27235

12. 3-hydroxyacyl-[acyl-carrier-protein] dehydratase (n-C9:0)
   (R)-3-Hydroxynonanoyl-[acyl-carrier protein] -> H2O + trans-non-2-enoyl-[acyl-carrier protein]  (cytoplasm)

13. enoyl-[acyl-carrier-protein] reductase (NADH) (n-C9:0)
   H+ + NADH + trans-non-2-enoyl-[acyl-carrier protein] -> Nonanoyl-ACP (n-C9:0ACP) + NAD+  (cytoplasm)
   Genes: XNR_RS24805

14. 3-oxoacyl-[acyl-carrier-protein] synthase (n-C11:0)
   Malonyl-[acyl-carrier protein] + Nonanoyl-ACP (n-C9:0ACP) + H+ -> 3-Oxoundecanoyl-[acyl-carrier protein] + CO2 + acyl carrier protein  (cytoplasm)
   Genes: XNR_RS22340 or XNR_RS00995 or XNR_RS22340

15. 3-oxoacyl-[acyl-carrier-protein] reductase (n-C11:0)
   NADPH + H+ + 3-Oxoundecanoyl-[acyl-carrier protein] <-> NADP+ + (R)-3-Hydroxyundecanoyl-[acyl-carrier protein]  (cytoplasm)
   Genes: XNR_RS25880 or XNR_RS10170 or XNR_RS04510 or XNR_RS04960 or XNR_RS25470 or XNR_RS04475 or XNR_RS27235 or XNR_RS24800 or XNR_RS04485 or XNR_RS10170 or XNR_RS17750 or XNR_RS01765 or XNR_RS22095 or XNR_RS04475 or XNR_RS27235 or XNR_RS24800 or XNR_RS04485 or XNR_RS24710 or XNR_RS29300 or XNR_RS29155 or XNR_RS22095 or XNR_RS27235

16. 3-hydroxyacyl-[acyl-carrier-protein] dehydratase (n-C11:0)
   (R)-3-Hydroxyundecanoyl-[acyl-carrier protein] -> H2O + trans-undec-2-enoyl-[acyl-carrier protein]  (cytoplasm)

17. enoyl-[acyl-carrier-protein] reductase (NADH) (n-C11:0)
   trans-undec-2-enoyl-[acyl-carrier protein] + H+ + NADH -> NAD+ + Undecanoyl-ACP (n-C11:0ACP)  (cytoplasm)
   Genes: XNR_RS24805

18. 3-oxoacyl-[acyl-carrier-protein] synthase (n-C13:0)
   Malonyl-[acyl-carrier protein] + H+ + Undecanoyl-ACP (n-C11:0ACP) -> 3-Oxotridecanoyl-[acyl-carrier protein] + CO2 + acyl carrier protein  (cytoplasm)
   Genes: XNR_RS22340 or XNR_RS00995 or XNR_RS22340

19. 3-oxoacyl-[acyl-carrier-protein] reductase (n-C13:0)
   H+ + NADPH + 3-Oxotridecanoyl-[acyl-carrier protein] <-> (R)-3-Hydroxytridecanoyl-[acyl-carrier protein] + NADP+  (cytoplasm)
   Genes: XNR_RS25880 or XNR_RS10170 or XNR_RS04510 or XNR_RS04960 or XNR_RS25470 or XNR_RS04475 or XNR_RS27235 or XNR_RS24800 or XNR_RS04485 or XNR_RS10170 or XNR_RS17750 or XNR_RS01765 or XNR_RS22095 or XNR_RS04475 or XNR_RS27235 or XNR_RS24800 or XNR_RS04485 or XNR_RS24710 or XNR_RS29300 or XNR_RS29155 or XNR_RS22095 or XNR_RS27235

20. 3-hydroxyacyl-[acyl-carrier-protein] dehydratase (n-C13:0)
   (R)-3-Hydroxytridecanoyl-[acyl-carrier protein] -> trans-tridec-2-enoyl-[acyl-carrier protein] + H2O  (cytoplasm)

21. enoyl-[acyl-carrier-protein] reductase (NADH) (n-C13:0)
   trans-tridec-2-enoyl-[acyl-carrier protein] + NADH + H+ -> Tridecanoyl-ACP (n-C13:0ACP) + NAD+  (cytoplasm)
   Genes: XNR_RS24805

22. 3-oxoacyl-[acyl-carrier-protein] synthase (n-C15:0)
   Malonyl-[acyl-carrier protein] + H+ + Tridecanoyl-ACP (n-C13:0ACP) -> 3-Oxopentadecanoyl-[acyl-carrier protein] + acyl carrier protein + CO2  (cytoplasm)
   Genes: XNR_RS22340 or XNR_RS00995 or XNR_RS22340

23. 3-oxoacyl-[acyl-carrier-protein] reductase (n-C15:0)
   H+ + 3-Oxopentadecanoyl-[acyl-carrier protein] + NADPH <-> (R)-3-Hydroxypentadecanoyl-[acyl-carrier protein] + NADP+  (cytoplasm)
   Genes: XNR_RS25880 or XNR_RS10170 or XNR_RS04510 or XNR_RS04960 or XNR_RS25470 or XNR_RS04475 or XNR_RS27235 or XNR_RS24800 or XNR_RS04485 or XNR_RS10170 or XNR_RS17750 or XNR_RS01765 or XNR_RS22095 or XNR_RS04475 or XNR_RS27235 or XNR_RS24800 or XNR_RS04485 or XNR_RS24710 or XNR_RS29300 or XNR_RS29155 or XNR_RS22095 or XNR_RS27235

24. 3-hydroxyacyl-[acyl-carrier-protein] dehydratase (n-C15:0)
   (R)-3-Hydroxypentadecanoyl-[acyl-carrier protein] -> trans-pentadec-2-enoyl-[acyl-carrier protein] + H2O  (cytoplasm)

25. enoyl-[acyl-carrier-protein] reductase (NADH) (n-C15:0)
   H+ + trans-pentadec-2-enoyl-[acyl-carrier protein] + NADH -> Pentadecanoyl-ACP (n-C15:0ACP) + NAD+  (cytoplasm)
   Genes: XNR_RS24805

26. 3-oxoacyl-[acyl-carrier-protein] synthase (n-C17:0)
   Malonyl-[acyl-carrier protein] + Pentadecanoyl-ACP (n-C15:0ACP) + H+ -> 3-Oxoheptadecanoyl-[acyl-carrier protein] + CO2 + acyl carrier protein  (cytoplasm)
   Genes: XNR_RS22340 or XNR_RS00995 or XNR_RS22340

27. 3-oxoacyl-[acyl-carrier-protein] reductase (n-C17:0)
   NADPH + 3-Oxoheptadecanoyl-[acyl-carrier protein] + H+ <-> (R)-3-Hydroxyheptadecanoyl-[acyl-carrier protein] + NADP+  (cytoplasm)
   Genes: XNR_RS25880 or XNR_RS10170 or XNR_RS04510 or XNR_RS04960 or XNR_RS25470 or XNR_RS04475 or XNR_RS27235 or XNR_RS24800 or XNR_RS04485 or XNR_RS10170 or XNR_RS17750 or XNR_RS01765 or XNR_RS22095 or XNR_RS04475 or XNR_RS27235 or XNR_RS24800 or XNR_RS04485 or XNR_RS24710 or XNR_RS29300 or XNR_RS29155 or XNR_RS22095 or XNR_RS27235

28. enoyl-[acyl-carrier-protein] reductase (NADPH) (n-C15:0)
   NADPH + H+ + trans-pentadec-2-enoyl-[acyl-carrier protein] -> Pentadecanoyl-ACP (n-C15:0ACP) + NADP+  (cytoplasm)
   Genes: XNR_RS24805

29. enoyl-[acyl-carrier-protein] reductase (NADPH) (n-C13:0)
   trans-tridec-2-enoyl-[acyl-carrier protein] + H+ + NADPH -> Tridecanoyl-ACP (n-C13:0ACP) + NADP+  (cytoplasm)
   Genes: XNR_RS24805

30. enoyl-[acyl-carrier-protein] reductase (NADPH) (n-C11:0)
   NADPH + H+ + trans-undec-2-enoyl-[acyl-carrier protein] -> Undecanoyl-ACP (n-C11:0ACP) + NADP+  (cytoplasm)
   Genes: XNR_RS24805

31. enoyl-[acyl-carrier-protein] reductase (NADPH) (n-C9:0)
   NADPH + trans-non-2-enoyl-[acyl-carrier protein] + H+ -> Nonanoyl-ACP (n-C9:0ACP) + NADP+  (cytoplasm)
   Genes: XNR_RS24805

32. enoyl-[acyl-carrier-protein] reductase (NADPH) (n-C7:0)
   trans-hep-2-enoyl-[acyl-carrier protein] + NADPH + H+ -> Heptanoyl-ACP (n-C7:0ACP) + NADP+  (cytoplasm)
   Genes: XNR_RS24805

33. enoyl-[acyl-carrier-protein] reductase (NADPH) (n-C5:0)
   trans-pent-2-enoyl-[acyl-carrier protein] + NADPH + H+ -> Pentanoyl-ACP (n-C5:0ACP) + NADP+  (cytoplasm)
   Genes: XNR_RS24805

34. 3-oxoacyl-[acyl-carrier-protein] synthase (ante-iso-C7:0)
   Malonyl-[acyl-carrier protein] + H+ + Ante-isovaleryl-ACP (ante-iso-C5:0ACP) -> 3-Oxoante-isoheptanoyl-[acyl-carrier protein] + acyl carrier protein + CO2  (cytoplasm)
   Genes: XNR_RS22340 or XNR_RS00995 or XNR_RS22340

35. 3-oxoacyl-[acyl-carrier-protein] reductase (ante-iso-C7:0)
   3-Oxoante-isoheptanoyl-[acyl-carrier protein] + NADPH + H+ <-> (R)-3-Hydroxyante-isoheptanoyl-[acyl-carrier protein] + NADP+  (cytoplasm)
   Genes: XNR_RS25880 or XNR_RS10170 or XNR_RS04510 or XNR_RS04960 or XNR_RS25470 or XNR_RS04475 or XNR_RS27235 or XNR_RS24800 or XNR_RS04485 or XNR_RS10170 or XNR_RS17750 or XNR_RS01765 or XNR_RS22095 or XNR_RS04475 or XNR_RS27235 or XNR_RS24800 or XNR_RS04485 or XNR_RS24710 or XNR_RS29300 or XNR_RS29155 or XNR_RS22095 or XNR_RS27235

36. 3-hydroxyacyl-[acyl-carrier-protein] dehydratase (ante-iso-C7:0)
   (R)-3-Hydroxyante-isoheptanoyl-[acyl-carrier protein] -> H2O + trans-ante-isohep-2-enoyl-[acyl-carrier protein]  (cytoplasm)

37. enoyl-[acyl-carrier-protein] reductase (NADH) (ante-iso-C7:0)
   H+ + trans-ante-isohep-2-enoyl-[acyl-carrier protein] + NADH -> NAD+ + Ante-isoheptanoyl-ACP (ante-iso-C7:0ACP)  (cytoplasm)
   Genes: XNR_RS24805

38. 3-oxoacyl-[acyl-carrier-protein] synthase (ante-iso-C9:0)
   Malonyl-[acyl-carrier protein] + Ante-isoheptanoyl-ACP (ante-iso-C7:0ACP) + H+ -> CO2 + acyl carrier protein + 3-Oxoante-isononanoyl-[acyl-carrier protein]  (cytoplasm)
   Genes: XNR_RS22340 or XNR_RS00995 or XNR_RS22340

39. 3-oxoacyl-[acyl-carrier-protein] reductase (ante-iso-C9:0)
   NADPH + H+ + 3-Oxoante-isononanoyl-[acyl-carrier protein] <-> (R)-3-Hydroxyante-isononanoyl-[acyl-carrier protein] + NADP+  (cytoplasm)
   Genes: XNR_RS25880 or XNR_RS10170 or XNR_RS04510 or XNR_RS04960 or XNR_RS25470 or XNR_RS04475 or XNR_RS27235 or XNR_RS24800 or XNR_RS04485 or XNR_RS10170 or XNR_RS17750 or XNR_RS01765 or XNR_RS22095 or XNR_RS04475 or XNR_RS27235 or XNR_RS24800 or XNR_RS04485 or XNR_RS24710 or XNR_RS29300 or XNR_RS29155 or XNR_RS22095 or XNR_RS27235

40. 3-hydroxyacyl-[acyl-carrier-protein] dehydratase (ante-iso-C9:0)
   (R)-3-Hydroxyante-isononanoyl-[acyl-carrier protein] -> H2O + trans-ante-isonon-2-enoyl-[acyl-carrier protein]  (cytoplasm)

41. enoyl-[acyl-carrier-protein] reductase (NADH) (ante-iso-C9:0)
   trans-ante-isonon-2-enoyl-[acyl-carrier protein] + H+ + NADH -> NAD+ + Ante-isononanoyl-ACP (ante-iso-C9:0ACP)  (cytoplasm)
   Genes: XNR_RS24805

42. 3-oxoacyl-[acyl-carrier-protein] synthase (ante-iso-C11:0)
   Malonyl-[acyl-carrier protein] + Ante-isononanoyl-ACP (ante-iso-C9:0ACP) + H+ -> acyl carrier protein + CO2 + 3-Oxoante-isoundecanoyl-[acyl-carrier protein]  (cytoplasm)
   Genes: XNR_RS22340 or XNR_RS00995 or XNR_RS22340

43. 3-oxoacyl-[acyl-carrier-protein] reductase (ante-iso-C11:0)
   H+ + NADPH + 3-Oxoante-isoundecanoyl-[acyl-carrier protein] <-> NADP+ + (R)-3-Hydroxyante-isoundecanoyl-[acyl-carrier protein]  (cytoplasm)
   Genes: XNR_RS25880 or XNR_RS10170 or XNR_RS04510 or XNR_RS04960 or XNR_RS25470 or XNR_RS04475 or XNR_RS27235 or XNR_RS24800 or XNR_RS04485 or XNR_RS10170 or XNR_RS17750 or XNR_RS01765 or XNR_RS22095 or XNR_RS04475 or XNR_RS27235 or XNR_RS24800 or XNR_RS04485 or XNR_RS24710 or XNR_RS29300 or XNR_RS29155 or XNR_RS22095 or XNR_RS27235

44. 3-hydroxyacyl-[acyl-carrier-protein] dehydratase (ante-iso-C11:0)
   (R)-3-Hydroxyante-isoundecanoyl-[acyl-carrier protein] -> H2O + trans-ante-isoundec-2-enoyl-[acyl-carrier protein]  (cytoplasm)

45. enoyl-[acyl-carrier-protein] reductase (NADH) (ante-iso-C11:0)
   NADH + H+ + trans-ante-isoundec-2-enoyl-[acyl-carrier protein] -> NAD+ + Ante-isoundecanoyl-ACP (ante-iso-C11:0ACP)  (cytoplasm)
   Genes: XNR_RS24805

46. 3-oxoacyl-[acyl-carrier-protein] synthase (ante-iso-C13:0)
   Malonyl-[acyl-carrier protein] + Ante-isoundecanoyl-ACP (ante-iso-C11:0ACP) + H+ -> CO2 + 3-Oxoante-isotridecanoyl-[acyl-carrier protein] + acyl carrier protein  (cytoplasm)
   Genes: XNR_RS22340 or XNR_RS00995 or XNR_RS22340

47. 3-oxoacyl-[acyl-carrier-protein] reductase (ante-iso-C13:0)
   3-Oxoante-isotridecanoyl-[acyl-carrier protein] + H+ + NADPH <-> (R)-3-Hydroxyante-isotridecanoyl-[acyl-carrier protein] + NADP+  (cytoplasm)
   Genes: XNR_RS25880 or XNR_RS10170 or XNR_RS04510 or XNR_RS04960 or XNR_RS25470 or XNR_RS04475 or XNR_RS27235 or XNR_RS24800 or XNR_RS04485 or XNR_RS10170 or XNR_RS17750 or XNR_RS01765 or XNR_RS22095 or XNR_RS04475 or XNR_RS27235 or XNR_RS24800 or XNR_RS04485 or XNR_RS24710 or XNR_RS29300 or XNR_RS29155 or XNR_RS22095 or XNR_RS27235

48. 3-hydroxyacyl-[acyl-carrier-protein] dehydratase (ante-iso-C13:0)
   (R)-3-Hydroxyante-isotridecanoyl-[acyl-carrier protein] -> trans-ante-isotridec-2-enoyl-[acyl-carrier protein] + H2O  (cytoplasm)

49. enoyl-[acyl-carrier-protein] reductase (NADH) (ante-iso-C13:0)
   trans-ante-isotridec-2-enoyl-[acyl-carrier protein] + H+ + NADH -> NAD+ + Ante-isotridecanoyl-ACP (ante-iso-C13:0ACP)  (cytoplasm)
   Genes: XNR_RS24805

50. 3-oxoacyl-[acyl-carrier-protein] synthase (ante-iso-C15:0)
   Malonyl-[acyl-carrier protein] + Ante-isotridecanoyl-ACP (ante-iso-C13:0ACP) + H+ -> 3-Oxoante-isopentadecanoyl-[acyl-carrier protein] + CO2 + acyl carrier protein  (cytoplasm)
   Genes: XNR_RS22340 or XNR_RS00995 or XNR_RS22340

51. 3-oxoacyl-[acyl-carrier-protein] reductase (ante-iso-C15:0)
   NADPH + 3-Oxoante-isopentadecanoyl-[acyl-carrier protein] + H+ <-> (R)-3-Hydroxyante-isopentadecanoyl-[acyl-carrier protein] + NADP+  (cytoplasm)
   Genes: XNR_RS25880 or XNR_RS10170 or XNR_RS04510 or XNR_RS04960 or XNR_RS25470 or XNR_RS04475 or XNR_RS27235 or XNR_RS24800 or XNR_RS04485 or XNR_RS10170 or XNR_RS17750 or XNR_RS01765 or XNR_RS22095 or XNR_RS04475 or XNR_RS27235 or XNR_RS24800 or XNR_RS04485 or XNR_RS24710 or XNR_RS29300 or XNR_RS29155 or XNR_RS22095 or XNR_RS27235

52. 3-hydroxyacyl-[acyl-carrier-protein] dehydratase (ante-iso-C15:0)
   (R)-3-Hydroxyante-isopentadecanoyl-[acyl-carrier protein] -> trans-ante-isopentadec-2-enoyl-[acyl-carrier protein] + H2O  (cytoplasm)

53. enoyl-[acyl-carrier-protein] reductase (NADH) (ante-iso-C15:0)
   H+ + NADH + trans-ante-isopentadec-2-enoyl-[acyl-carrier protein] -> Ante-isopentadecanoyl-ACP (ante-iso-C15:0ACP) + NAD+  (cytoplasm)
   Genes: XNR_RS24805

54. 3-oxoacyl-[acyl-carrier-protein] synthase (ante-iso-C17:0)
   Malonyl-[acyl-carrier protein] + H+ + Ante-isopentadecanoyl-ACP (ante-iso-C15:0ACP) -> 3-Oxoante-isoheptadecanoyl-[acyl-carrier protein] + CO2 + acyl carrier protein  (cytoplasm)
   Genes: XNR_RS22340 or XNR_RS00995 or XNR_RS22340

55. 3-oxoacyl-[acyl-carrier-protein] reductase (ante-iso-C17:0)
   NADPH + H+ + 3-Oxoante-isoheptadecanoyl-[acyl-carrier protein] <-> (R)-3-Hydroxyante-isoheptadecanoyl-[acyl-carrier protein] + NADP+  (cytoplasm)
   Genes: XNR_RS25880 or XNR_RS10170 or XNR_RS04510 or XNR_RS04960 or XNR_RS25470 or XNR_RS04475 or XNR_RS27235 or XNR_RS24800 or XNR_RS04485 or XNR_RS10170 or XNR_RS17750 or XNR_RS01765 or XNR_RS22095 or XNR_RS04475 or XNR_RS27235 or XNR_RS24800 or XNR_RS04485 or XNR_RS24710 or XNR_RS29300 or XNR_RS29155 or XNR_RS22095 or XNR_RS27235

56. 3-hydroxyacyl-[acyl-carrier-protein] dehydratase (ante-iso-C17:0)
   (R)-3-Hydroxyante-isoheptadecanoyl-[acyl-carrier protein] -> H2O + trans-ante-isoheptadec-2-enoyl-[acyl-carrier protein]  (cytoplasm)

57. enoyl-[acyl-carrier-protein] reductase (NADH) (ante-iso-C17:0)
   trans-ante-isoheptadec-2-enoyl-[acyl-carrier protein] + H+ + NADH -> NAD+ + Ante-isoheptadecanoyl-ACP (ante-iso-C17:0ACP)  (cytoplasm)
   Genes: XNR_RS24805

58. enoyl-[acyl-carrier-protein] reductase (NADPH) (ante-iso-C17:0)
   trans-ante-isoheptadec-2-enoyl-[acyl-carrier protein] + NADPH + H+ -> Ante-isoheptadecanoyl-ACP (ante-iso-C17:0ACP) + NADP+  (cytoplasm)
   Genes: XNR_RS24805

59. enoyl-[acyl-carrier-protein] reductase (NADPH) (ante-iso-C15:0)
   H+ + NADPH + trans-ante-isopentadec-2-enoyl-[acyl-carrier protein] -> Ante-isopentadecanoyl-ACP (ante-iso-C15:0ACP) + NADP+  (cytoplasm)
   Genes: XNR_RS24805

60. enoyl-[acyl-carrier-protein] reductase (NADPH) (ante-iso-C13:0)
   NADPH + trans-ante-isotridec-2-enoyl-[acyl-carrier protein] + H+ -> NADP+ + Ante-isotridecanoyl-ACP (ante-iso-C13:0ACP)  (cytoplasm)
   Genes: XNR_RS24805

61. enoyl-[acyl-carrier-protein] reductase (NADPH) (ante-iso-C11:0)
   NADPH + trans-ante-isoundec-2-enoyl-[acyl-carrier protein] + H+ -> Ante-isoundecanoyl-ACP (ante-iso-C11:0ACP) + NADP+  (cytoplasm)
   Genes: XNR_RS24805

62. enoyl-[acyl-carrier-protein] reductase (NADPH) (ante-iso-C9:0)
   H+ + NADPH + trans-ante-isonon-2-enoyl-[acyl-carrier protein] -> Ante-isononanoyl-ACP (ante-iso-C9:0ACP) + NADP+  (cytoplasm)
   Genes: XNR_RS24805

63. enoyl-[acyl-carrier-protein] reductase (NADPH) (ante-iso-C7:0)
   NADPH + H+ + trans-ante-isohep-2-enoyl-[acyl-carrier protein] -> NADP+ + Ante-isoheptanoyl-ACP (ante-iso-C7:0ACP)  (cytoplasm)
   Genes: XNR_RS24805

64. 3-oxoacyl-[acyl-carrier-protein] synthase (iso-C6:0)
   Malonyl-[acyl-carrier protein] + H+ + Isobutyryl-ACP (iso-C4:0ACP) -> 3-Oxoisohexanoyl-[acyl-carrier protein] + acyl carrier protein + CO2  (cytoplasm)
   Genes: XNR_RS22340 or XNR_RS00995 or XNR_RS22340

65. 3-oxoacyl-[acyl-carrier-protein] reductase (iso-C6:0)
   H+ + 3-Oxoisohexanoyl-[acyl-carrier protein] + NADPH <-> NADP+ + (R)-3-Hydroxyisohexanoyl-[acyl-carrier protein]  (cytoplasm)
   Genes: XNR_RS25880 or XNR_RS10170 or XNR_RS04510 or XNR_RS04960 or XNR_RS25470 or XNR_RS04475 or XNR_RS27235 or XNR_RS24800 or XNR_RS04485 or XNR_RS10170 or XNR_RS17750 or XNR_RS01765 or XNR_RS22095 or XNR_RS04475 or XNR_RS27235 or XNR_RS24800 or XNR_RS04485 or XNR_RS24710 or XNR_RS29300 or XNR_RS29155 or XNR_RS22095 or XNR_RS27235

66. 3-hydroxyacyl-[acyl-carrier-protein] dehydratase (iso-C6:0)
   (R)-3-Hydroxyisohexanoyl-[acyl-carrier protein] -> H2O + trans-isohex-2-enoyl-[acyl-carrier protein]  (cytoplasm)

67. enoyl-[acyl-carrier-protein] reductase (NADH) (iso-C6:0)
   trans-isohex-2-enoyl-[acyl-carrier protein] + NADH + H+ -> NAD+ + Isohexanoyl-ACP (iso-C6:0ACP)  (cytoplasm)
   Genes: XNR_RS24805

68. 3-oxoacyl-[acyl-carrier-protein] synthase (iso-C8:0)
   Malonyl-[acyl-carrier protein] + H+ + Isohexanoyl-ACP (iso-C6:0ACP) -> 3-Oxoisooctanoyl-[acyl-carrier protein] + CO2 + acyl carrier protein  (cytoplasm)
   Genes: XNR_RS22340 or XNR_RS00995 or XNR_RS22340

69. 3-oxoacyl-[acyl-carrier-protein] reductase (iso-C8:0)
   NADPH + 3-Oxoisooctanoyl-[acyl-carrier protein] + H+ <-> NADP+ + (R)-3-Hydroxyisooctanoyl-[acyl-carrier protein]  (cytoplasm)
   Genes: XNR_RS25880 or XNR_RS10170 or XNR_RS04510 or XNR_RS04960 or XNR_RS25470 or XNR_RS04475 or XNR_RS27235 or XNR_RS24800 or XNR_RS04485 or XNR_RS10170 or XNR_RS17750 or XNR_RS01765 or XNR_RS22095 or XNR_RS04475 or XNR_RS27235 or XNR_RS24800 or XNR_RS04485 or XNR_RS24710 or XNR_RS29300 or XNR_RS29155 or XNR_RS22095 or XNR_RS27235

70. 3-hydroxyacyl-[acyl-carrier-protein] dehydratase (iso-C8:0)
   (R)-3-Hydroxyisooctanoyl-[acyl-carrier protein] -> H2O + trans-isooct-2-enoyl-[acyl-carrier protein]  (cytoplasm)

71. enoyl-[acyl-carrier-protein] reductase (NADH) (iso-C8:0)
   NADH + H+ + trans-isooct-2-enoyl-[acyl-carrier protein] -> NAD+ + Isooctanoyl-ACP (iso-C8:0ACP)  (cytoplasm)
   Genes: XNR_RS24805

72. 3-oxoacyl-[acyl-carrier-protein] synthase (iso-C10:0)
   Malonyl-[acyl-carrier protein] + Isooctanoyl-ACP (iso-C8:0ACP) + H+ -> CO2 + acyl carrier protein + 3-Oxoisodecanoyl-[acyl-carrier protein]  (cytoplasm)
   Genes: XNR_RS22340 or XNR_RS00995 or XNR_RS22340

73. 3-oxoacyl-[acyl-carrier-protein] reductase (iso-C10:0)
   H+ + 3-Oxoisodecanoyl-[acyl-carrier protein] + NADPH <-> (R)-3-Hydroxyisodecanoyl-[acyl-carrier protein] + NADP+  (cytoplasm)
   Genes: XNR_RS25880 or XNR_RS10170 or XNR_RS04510 or XNR_RS04960 or XNR_RS25470 or XNR_RS04475 or XNR_RS27235 or XNR_RS24800 or XNR_RS04485 or XNR_RS10170 or XNR_RS17750 or XNR_RS01765 or XNR_RS22095 or XNR_RS04475 or XNR_RS27235 or XNR_RS24800 or XNR_RS04485 or XNR_RS24710 or XNR_RS29300 or XNR_RS29155 or XNR_RS22095 or XNR_RS27235

74. 3-hydroxyacyl-[acyl-carrier-protein] dehydratase (iso-C10:0)
   (R)-3-Hydroxyisodecanoyl-[acyl-carrier protein] -> trans-isodec-2-enoyl-[acyl-carrier protein] + H2O  (cytoplasm)

75. enoyl-[acyl-carrier-protein] reductase (NADH) (iso-C10:0)
   trans-isodec-2-enoyl-[acyl-carrier protein] + NADH + H+ -> Isodecanoyl-ACP (iso-C10:0ACP) + NAD+  (cytoplasm)
   Genes: XNR_RS24805

76. 3-oxoacyl-[acyl-carrier-protein] synthase (iso-C12:0)
   Malonyl-[acyl-carrier protein] + Isodecanoyl-ACP (iso-C10:0ACP) + H+ -> 3-Oxoisododecanoyl-[acyl-carrier protein] + CO2 + acyl carrier protein  (cytoplasm)
   Genes: XNR_RS22340 or XNR_RS00995 or XNR_RS22340

77. 3-oxoacyl-[acyl-carrier-protein] reductase (iso-C12:0)
   H+ + 3-Oxoisododecanoyl-[acyl-carrier protein] + NADPH <-> NADP+ + (R)-3-Hydroxyisododecanoyl-[acyl-carrier protein]  (cytoplasm)
   Genes: XNR_RS25880 or XNR_RS10170 or XNR_RS04510 or XNR_RS04960 or XNR_RS25470 or XNR_RS04475 or XNR_RS27235 or XNR_RS24800 or XNR_RS04485 or XNR_RS10170 or XNR_RS17750 or XNR_RS01765 or XNR_RS22095 or XNR_RS04475 or XNR_RS27235 or XNR_RS24800 or XNR_RS04485 or XNR_RS24710 or XNR_RS29300 or XNR_RS29155 or XNR_RS22095 or XNR_RS27235

78. 3-hydroxyacyl-[acyl-carrier-protein] dehydratase (iso-C12:0)
   (R)-3-Hydroxyisododecanoyl-[acyl-carrier protein] -> trans-isododec-2-enoyl-[acyl-carrier protein] + H2O  (cytoplasm)

79. enoyl-[acyl-carrier-protein] reductase (NADH) (iso-C12:0)
   H+ + trans-isododec-2-enoyl-[acyl-carrier protein] + NADH -> NAD+ + Isododecanoyl-ACP (iso-C12:0ACP)  (cytoplasm)
   Genes: XNR_RS24805

80. 3-oxoacyl-[acyl-carrier-protein] synthase (iso-C14:0)
   Malonyl-[acyl-carrier protein] + Isododecanoyl-ACP (iso-C12:0ACP) + H+ -> 3-Oxoisotetradecanoyl-[acyl-carrier protein] + CO2 + acyl carrier protein  (cytoplasm)
   Genes: XNR_RS22340 or XNR_RS00995 or XNR_RS22340

81. 3-oxoacyl-[acyl-carrier-protein] reductase (iso-C14:0)
   H+ + 3-Oxoisotetradecanoyl-[acyl-carrier protein] + NADPH <-> (R)-3-Hydroxyisotetradecanoyl-[acyl-carrier protein] + NADP+  (cytoplasm)
   Genes: XNR_RS25880 or XNR_RS10170 or XNR_RS04510 or XNR_RS04960 or XNR_RS25470 or XNR_RS04475 or XNR_RS27235 or XNR_RS24800 or XNR_RS04485 or XNR_RS10170 or XNR_RS17750 or XNR_RS01765 or XNR_RS22095 or XNR_RS04475 or XNR_RS27235 or XNR_RS24800 or XNR_RS04485 or XNR_RS24710 or XNR_RS29300 or XNR_RS29155 or XNR_RS22095 or XNR_RS27235

82. 3-hydroxyacyl-[acyl-carrier-protein] dehydratase (iso-C14:0)
   (R)-3-Hydroxyisotetradecanoyl-[acyl-carrier protein] -> trans-isoetradec-2-enoyl-[acyl-carrier protein] + H2O  (cytoplasm)

83. enoyl-[acyl-carrier-protein] reductase (NADH) (iso-C14:0)
   H+ + NADH + trans-isoetradec-2-enoyl-[acyl-carrier protein] -> Isomyristoyl-ACP (iso-C14:0ACP) + NAD+  (cytoplasm)
   Genes: XNR_RS24805

84. 3-oxoacyl-[acyl-carrier-protein] synthase (iso-C16:0)
   Malonyl-[acyl-carrier protein] + H+ + Isomyristoyl-ACP (iso-C14:0ACP) -> CO2 + 3-Oxoisohexadecanoyl-[acyl-carrier protein] + acyl carrier protein  (cytoplasm)
   Genes: XNR_RS22340 or XNR_RS00995 or XNR_RS22340

85. 3-oxoacyl-[acyl-carrier-protein] reductase (iso-C16:0)
   NADPH + 3-Oxoisohexadecanoyl-[acyl-carrier protein] + H+ <-> R-3-hydroxyisopalmitoyl-[acyl-carrier protein] + NADP+  (cytoplasm)
   Genes: XNR_RS25880 or XNR_RS10170 or XNR_RS04510 or XNR_RS04960 or XNR_RS25470 or XNR_RS04475 or XNR_RS27235 or XNR_RS24800 or XNR_RS04485 or XNR_RS10170 or XNR_RS17750 or XNR_RS01765 or XNR_RS22095 or XNR_RS04475 or XNR_RS27235 or XNR_RS24800 or XNR_RS04485 or XNR_RS24710 or XNR_RS29300 or XNR_RS29155 or XNR_RS22095 or XNR_RS27235

86. 3-hydroxyacyl-[acyl-carrier-protein] dehydratase (iso-C16:0)
   R-3-hydroxyisopalmitoyl-[acyl-carrier protein] -> H2O + trans-isohexadec-2-enoyl-[acyl-carrier protein]  (cytoplasm)

87. enoyl-[acyl-carrier-protein] reductase (NADH) (iso-C16:0)
   H+ + trans-isohexadec-2-enoyl-[acyl-carrier protein] + NADH -> NAD+ + Isopalmitoyl-ACP (iso-C16:0ACP)  (cytoplasm)
   Genes: XNR_RS24805

88. 3-oxoacyl-[acyl-carrier-protein] synthase (iso-C18:0)
   Malonyl-[acyl-carrier protein] + Isopalmitoyl-ACP (iso-C16:0ACP) + H+ -> 3-Oxoisooctadecanoyl-[acyl-carrier protein] + CO2 + acyl carrier protein  (cytoplasm)
   Genes: XNR_RS22340 or XNR_RS00995 or XNR_RS22340

89. 3-oxoacyl-[acyl-carrier-protein] reductase (iso-C18:0)
   NADPH + 3-Oxoisooctadecanoyl-[acyl-carrier protein] + H+ <-> (R)-3-Hydroxyisooctadecanoyl-[acyl-carrier protein] + NADP+  (cytoplasm)
   Genes: XNR_RS25880 or XNR_RS10170 or XNR_RS04510 or XNR_RS04960 or XNR_RS25470 or XNR_RS04475 or XNR_RS27235 or XNR_RS24800 or XNR_RS04485 or XNR_RS10170 or XNR_RS17750 or XNR_RS01765 or XNR_RS22095 or XNR_RS04475 or XNR_RS27235 or XNR_RS24800 or XNR_RS04485 or XNR_RS24710 or XNR_RS29300 or XNR_RS29155 or XNR_RS22095 or XNR_RS27235

90. enoyl-[acyl-carrier-protein] reductase (NADPH) (iso-C16:0)
   H+ + trans-isohexadec-2-enoyl-[acyl-carrier protein] + NADPH -> Isopalmitoyl-ACP (iso-C16:0ACP) + NADP+  (cytoplasm)
   Genes: XNR_RS24805

91. enoyl-[acyl-carrier-protein] reductase (NADPH) (iso-C14:0)
   NADPH + trans-isoetradec-2-enoyl-[acyl-carrier protein] + H+ -> Isomyristoyl-ACP (iso-C14:0ACP) + NADP+  (cytoplasm)
   Genes: XNR_RS24805

92. enoyl-[acyl-carrier-protein] reductase (NADPH) (iso-C12:0)
   trans-isododec-2-enoyl-[acyl-carrier protein] + NADPH + H+ -> Isododecanoyl-ACP (iso-C12:0ACP) + NADP+  (cytoplasm)
   Genes: XNR_RS24805

93. enoyl-[acyl-carrier-protein] reductase (NADPH) (iso-C10:0)
   H+ + NADPH + trans-isodec-2-enoyl-[acyl-carrier protein] -> Isodecanoyl-ACP (iso-C10:0ACP) + NADP+  (cytoplasm)
   Genes: XNR_RS24805

94. enoyl-[acyl-carrier-protein] reductase (NADPH) (iso-C8:0)
   H+ + trans-isooct-2-enoyl-[acyl-carrier protein] + NADPH -> Isooctanoyl-ACP (iso-C8:0ACP) + NADP+  (cytoplasm)
   Genes: XNR_RS24805

95. enoyl-[acyl-carrier-protein] reductase (NADPH) (iso-C6:0)
   trans-isohex-2-enoyl-[acyl-carrier protein] + H+ + NADPH -> Isohexanoyl-ACP (iso-C6:0ACP) + NADP+  (cytoplasm)
   Genes: XNR_RS24805

96. 3-oxoacyl-[acyl-carrier-protein] synthase (iso-C7:0)
   Malonyl-[acyl-carrier protein] + Isovaleryl-ACP (iso-C5:0ACP) + H+ -> acyl carrier protein + CO2 + 3-Oxoisoheptanoyl-[acyl-carrier protein]  (cytoplasm)
   Genes: XNR_RS22340 or XNR_RS00995 or XNR_RS22340

97. 3-oxoacyl-[acyl-carrier-protein] reductase (iso-C7:0)
   H+ + 3-Oxoisoheptanoyl-[acyl-carrier protein] + NADPH <-> (R)-3-Hydroxyisoheptanoyl-[acyl-carrier protein] + NADP+  (cytoplasm)
   Genes: XNR_RS25880 or XNR_RS10170 or XNR_RS04510 or XNR_RS04960 or XNR_RS25470 or XNR_RS04475 or XNR_RS27235 or XNR_RS24800 or XNR_RS04485 or XNR_RS10170 or XNR_RS17750 or XNR_RS01765 or XNR_RS22095 or XNR_RS04475 or XNR_RS27235 or XNR_RS24800 or XNR_RS04485 or XNR_RS24710 or XNR_RS29300 or XNR_RS29155 or XNR_RS22095 or XNR_RS27235

98. 3-hydroxyacyl-[acyl-carrier-protein] dehydratase (iso-C7:0)
   (R)-3-Hydroxyisoheptanoyl-[acyl-carrier protein] -> H2O + trans-isohep-2-enoyl-[acyl-carrier protein]  (cytoplasm)

99. enoyl-[acyl-carrier-protein] reductase (NADH) (iso-C7:0)
   H+ + NADH + trans-isohep-2-enoyl-[acyl-carrier protein] -> Isoheptanoyl-ACP (iso-C7:0ACP) + NAD+  (cytoplasm)
   Genes: XNR_RS24805

100. 3-oxoacyl-[acyl-carrier-protein] synthase (iso-C9:0)
   Malonyl-[acyl-carrier protein] + Isoheptanoyl-ACP (iso-C7:0ACP) + H+ -> 3-Oxoisononanoyl-[acyl-carrier protein] + CO2 + acyl carrier protein  (cytoplasm)
   Genes: XNR_RS22340 or XNR_RS00995 or XNR_RS22340

101. 3-oxoacyl-[acyl-carrier-protein] reductase (iso-C9:0)
   3-Oxoisononanoyl-[acyl-carrier protein] + H+ + NADPH <-> (R)-3-Hydroxyisononanoyl-[acyl-carrier protein] + NADP+  (cytoplasm)
   Genes: XNR_RS25880 or XNR_RS10170 or XNR_RS04510 or XNR_RS04960 or XNR_RS25470 or XNR_RS04475 or XNR_RS27235 or XNR_RS24800 or XNR_RS04485 or XNR_RS10170 or XNR_RS17750 or XNR_RS01765 or XNR_RS22095 or XNR_RS04475 or XNR_RS27235 or XNR_RS24800 or XNR_RS04485 or XNR_RS24710 or XNR_RS29300 or XNR_RS29155 or XNR_RS22095 or XNR_RS27235

102. 3-hydroxyacyl-[acyl-carrier-protein] dehydratase (iso-C9:0)
   (R)-3-Hydroxyisononanoyl-[acyl-carrier protein] -> trans-isonon-2-enoyl-[acyl-carrier protein] + H2O  (cytoplasm)

103. enoyl-[acyl-carrier-protein] reductase (NADH) (iso-C9:0)
   trans-isonon-2-enoyl-[acyl-carrier protein] + H+ + NADH -> NAD+ + Isononanoyl-ACP (iso-C9:0ACP)  (cytoplasm)
   Genes: XNR_RS24805

104. 3-oxoacyl-[acyl-carrier-protein] synthase (iso-C11:0)
   Malonyl-[acyl-carrier protein] + Isononanoyl-ACP (iso-C9:0ACP) + H+ -> CO2 + 3-Oxoisoundecanoyl-[acyl-carrier protein] + acyl carrier protein  (cytoplasm)
   Genes: XNR_RS22340 or XNR_RS00995 or XNR_RS22340

105. 3-oxoacyl-[acyl-carrier-protein] reductase (iso-C11:0)
   3-Oxoisoundecanoyl-[acyl-carrier protein] + NADPH + H+ <-> (R)-3-Hydroxyisoundecanoyl-[acyl-carrier protein] + NADP+  (cytoplasm)
   Genes: XNR_RS25880 or XNR_RS10170 or XNR_RS04510 or XNR_RS04960 or XNR_RS25470 or XNR_RS04475 or XNR_RS27235 or XNR_RS24800 or XNR_RS04485 or XNR_RS10170 or XNR_RS17750 or XNR_RS01765 or XNR_RS22095 or XNR_RS04475 or XNR_RS27235 or XNR_RS24800 or XNR_RS04485 or XNR_RS24710 or XNR_RS29300 or XNR_RS29155 or XNR_RS22095 or XNR_RS27235

106. 3-hydroxyacyl-[acyl-carrier-protein] dehydratase (iso-C11:0)
   (R)-3-Hydroxyisoundecanoyl-[acyl-carrier protein] -> H2O + trans-isoundec-2-enoyl-[acyl-carrier protein]  (cytoplasm)

107. enoyl-[acyl-carrier-protein] reductase (NADH) (iso-C11:0)
   trans-isoundec-2-enoyl-[acyl-carrier protein] + H+ + NADH -> NAD+ + Isoundecanoyl-ACP (iso-C11:0ACP)  (cytoplasm)
   Genes: XNR_RS24805

108. 3-oxoacyl-[acyl-carrier-protein] synthase (iso-C13:0)
   Malonyl-[acyl-carrier protein] + H+ + Isoundecanoyl-ACP (iso-C11:0ACP) -> 3-Oxoisotridecanoyl-[acyl-carrier protein] + CO2 + acyl carrier protein  (cytoplasm)
   Genes: XNR_RS22340 or XNR_RS00995 or XNR_RS22340

109. 3-oxoacyl-[acyl-carrier-protein] reductase (iso-C13:0)
   3-Oxoisotridecanoyl-[acyl-carrier protein] + NADPH + H+ <-> (R)-3-Hydroxyisotridecanoyl-[acyl-carrier protein] + NADP+  (cytoplasm)
   Genes: XNR_RS25880 or XNR_RS10170 or XNR_RS04510 or XNR_RS04960 or XNR_RS25470 or XNR_RS04475 or XNR_RS27235 or XNR_RS24800 or XNR_RS04485 or XNR_RS10170 or XNR_RS17750 or XNR_RS01765 or XNR_RS22095 or XNR_RS04475 or XNR_RS27235 or XNR_RS24800 or XNR_RS04485 or XNR_RS24710 or XNR_RS29300 or XNR_RS29155 or XNR_RS22095 or XNR_RS27235

110. 3-hydroxyacyl-[acyl-carrier-protein] dehydratase (iso-C13:0)
   (R)-3-Hydroxyisotridecanoyl-[acyl-carrier protein] -> H2O + trans-isotridec-2-enoyl-[acyl-carrier protein]  (cytoplasm)

111. enoyl-[acyl-carrier-protein] reductase (NADH) (iso-C13:0)
   H+ + trans-isotridec-2-enoyl-[acyl-carrier protein] + NADH -> NAD+ + Isotridecanoyl-ACP (iso-C13:0ACP)  (cytoplasm)
   Genes: XNR_RS24805

112. 3-oxoacyl-[acyl-carrier-protein] synthase (iso-C15:0)
   Isotridecanoyl-ACP (iso-C13:0ACP) + Malonyl-[acyl-carrier protein] + H+ -> 3-Oxoisopentadecanoyl-[acyl-carrier protein] + CO2 + acyl carrier protein  (cytoplasm)
   Genes: XNR_RS22340 or XNR_RS00995 or XNR_RS22340

113. 3-oxoacyl-[acyl-carrier-protein] reductase (iso-C15:0)
   3-Oxoisopentadecanoyl-[acyl-carrier protein] + H+ + NADPH <-> (R)-3-Hydroxyisopentadecanoyl-[acyl-carrier protein] + NADP+  (cytoplasm)
   Genes: XNR_RS25880 or XNR_RS10170 or XNR_RS04510 or XNR_RS04960 or XNR_RS25470 or XNR_RS04475 or XNR_RS27235 or XNR_RS24800 or XNR_RS04485 or XNR_RS10170 or XNR_RS17750 or XNR_RS01765 or XNR_RS22095 or XNR_RS04475 or XNR_RS27235 or XNR_RS24800 or XNR_RS04485 or XNR_RS24710 or XNR_RS29300 or XNR_RS29155 or XNR_RS22095 or XNR_RS27235

114. 3-hydroxyacyl-[acyl-carrier-protein] dehydratase (iso-C15:0)
   (R)-3-Hydroxyisopentadecanoyl-[acyl-carrier protein] -> H2O + trans-isopentadec-2-enoyl-[acyl-carrier protein]  (cytoplasm)

115. enoyl-[acyl-carrier-protein] reductase (NADH) (iso-C15:0)
   trans-isopentadec-2-enoyl-[acyl-carrier protein] + NADH + H+ -> Isopentadecanoyl-ACP (iso-C15:0ACP) + NAD+  (cytoplasm)
   Genes: XNR_RS24805

116. 3-oxoacyl-[acyl-carrier-protein] synthase (iso-C17:0)
   Malonyl-[acyl-carrier protein] + H+ + Isopentadecanoyl-ACP (iso-C15:0ACP) -> 3-Oxoisoheptadecanoyl-[acyl-carrier protein] + CO2 + acyl carrier protein  (cytoplasm)
   Genes: XNR_RS22340 or XNR_RS00995 or XNR_RS22340